# Metabolic pathways - Microvirga thermotolerans (part 1 of 8)
KEGG pathway mico01100
Organism: Microvirga thermotolerans (Prokaryotes > Bacteria > Alphaproteobacteria > Microvirga)
Projected from a reference pathway through KEGG orthologs, so not all of it need apply to this organism.
Class: Pathway map

Fatty acid biosynthesis, elongation (module M00083, complete in this genome)
(1) Acetyl-[acyl-carrier protein] + Malonyl-[acyl-carrier protein] <=> Acetoacetyl-[acp]. Acetyl-[acyl-carrier protein] + Malonyl-[acyl-carrier protein] <=> Acetoacetyl-[acp] + CO2 + Acyl-carrier protein (R04355, EC 2.3.1.179, 2.3.1.41). Catalysed by 3-oxoacyl-[acyl-carrier-protein] synthase I: fabB (GDR74_01060); 3-oxoacyl-[acyl-carrier-protein] synthase II: GDR74_01895, GDR74_01900, fabF (GDR74_08155).
(2) Acetoacetyl-[acp] <=> (3R)-3-Hydroxybutanoyl-[acyl-carrier protein]. (3R)-3-Hydroxybutanoyl-[acyl-carrier protein] + NADP+ <=> Acetoacetyl-[acp] + NADPH + H+ (R04533, EC 1.1.1.100). Catalysed by 3-oxoacyl-[acyl-carrier protein] reductase: GDR74_01905, GDR74_02280, GDR74_08005, fabG (GDR74_08145), GDR74_16600.
(3) (3R)-3-Hydroxybutanoyl-[acyl-carrier protein] <=> But-2-enoyl-[acyl-carrier protein]. (3R)-3-Hydroxybutanoyl-[acyl-carrier protein] <=> But-2-enoyl-[acyl-carrier protein] + H2O (R04428, EC 4.2.1.59). Catalysed by 3-hydroxyacyl-[acyl-carrier protein] dehydratase / trans-2-decenoyl-[acyl-carrier protein] isomerase: fabA (GDR74_01055); 3-hydroxyacyl-[acyl-carrier-protein] dehydratase: GDR74_01890, fabZ (GDR74_09355).
(4) But-2-enoyl-[acyl-carrier protein] <=> Butyryl-[acp]. Butyryl-[acp] + NAD+ <=> But-2-enoyl-[acyl-carrier protein] + NADH + H+ (R04429, EC 1.3.1.9). Catalysed by enoyl-[acyl-carrier protein] reductase I: fabI (GDR74_00375), fabI (GDR74_01065), fabI (GDR74_06425). Alternatively: Butyryl-[acp] + NADP+ <=> But-2-enoyl-[acyl-carrier protein] + NADPH + H+ (R04430, EC 1.3.1.10). Catalysed by enoyl-[acyl-carrier protein] reductase I: fabI.
(5) Butyryl-[acp] + Malonyl-[acyl-carrier protein] <=> 3-Oxohexanoyl-[acp]. Butyryl-[acp] + Malonyl-[acyl-carrier protein] <=> 3-Oxohexanoyl-[acp] + CO2 + Acyl-carrier protein (R04952, EC 2.3.1.179, 2.3.1.41). Catalysed by 3-oxoacyl-[acyl-carrier-protein] synthase I: fabB; 3-oxoacyl-[acyl-carrier-protein] synthase II: GDR74_01895, GDR74_01900, fabF.
(6) 3-Oxohexanoyl-[acp] <=> (3R)-3-Hydroxyhexanoyl-[acyl-carrier protein]. (3R)-3-Hydroxyhexanoyl-[acyl-carrier protein] + NADP+ <=> 3-Oxohexanoyl-[acp] + NADPH + H+ (R04953, EC 1.1.1.100). Catalysed by 3-oxoacyl-[acyl-carrier protein] reductase: GDR74_01905, GDR74_02280, GDR74_08005, fabG, GDR74_16600.
(7) (3R)-3-Hydroxyhexanoyl-[acyl-carrier protein] <=> trans-Hex-2-enoyl-[acp]. (3R)-3-Hydroxyhexanoyl-[acyl-carrier protein] <=> trans-Hex-2-enoyl-[acp] + H2O (R04954, EC 4.2.1.59). Catalysed by 3-hydroxyacyl-[acyl-carrier protein] dehydratase / trans-2-decenoyl-[acyl-carrier protein] isomerase: fabA; 3-hydroxyacyl-[acyl-carrier-protein] dehydratase: GDR74_01890, fabZ.
(8) trans-Hex-2-enoyl-[acp] <=> Hexanoyl-[acp]. Hexanoyl-[acp] + NAD+ <=> trans-Hex-2-enoyl-[acp] + NADH + H+ (R04955, EC 1.3.1.9). Catalysed by enoyl-[acyl-carrier protein] reductase I: fabI. Alternatively: Hexanoyl-[acp] + NADP+ <=> trans-Hex-2-enoyl-[acp] + NADPH + H+ (R04956, EC 1.3.1.10). Catalysed by enoyl-[acyl-carrier protein] reductase I: fabI.
(9) Hexanoyl-[acp] + Malonyl-[acyl-carrier protein] <=> 3-Oxooctanoyl-[acp]. Hexanoyl-[acp] + Malonyl-[acyl-carrier protein] <=> 3-Oxooctanoyl-[acp] + CO2 + Acyl-carrier protein (R04957, EC 2.3.1.179, 2.3.1.41). Catalysed by 3-oxoacyl-[acyl-carrier-protein] synthase I: fabB; 3-oxoacyl-[acyl-carrier-protein] synthase II: GDR74_01895, GDR74_01900, fabF.
(10) 3-Oxooctanoyl-[acp] <=> (3R)-3-Hydroxyoctanoyl-[acyl-carrier protein]. (3R)-3-Hydroxyoctanoyl-[acyl-carrier protein] + NADP+ <=> 3-Oxooctanoyl-[acp] + NADPH + H+ (R04536, EC 1.1.1.100). Catalysed by 3-oxoacyl-[acyl-carrier protein] reductase: GDR74_01905, GDR74_02280, GDR74_08005, fabG, GDR74_16600.
(11) (3R)-3-Hydroxyoctanoyl-[acyl-carrier protein] <=> trans-Oct-2-enoyl-[acp]. (3R)-3-Hydroxyoctanoyl-[acyl-carrier protein] <=> trans-Oct-2-enoyl-[acp] + H2O (R04537, EC 4.2.1.59). Catalysed by 3-hydroxyacyl-[acyl-carrier protein] dehydratase / trans-2-decenoyl-[acyl-carrier protein] isomerase: fabA; 3-hydroxyacyl-[acyl-carrier-protein] dehydratase: GDR74_01890, fabZ.
(12) trans-Oct-2-enoyl-[acp] <=> Octanoyl-[acp]. Octanoyl-[acp] + NAD+ <=> trans-Oct-2-enoyl-[acp] + NADH + H+ (R04958, EC 1.3.1.9). Catalysed by enoyl-[acyl-carrier protein] reductase I: fabI. Alternatively: Octanoyl-[acp] + NADP+ <=> trans-Oct-2-enoyl-[acp] + NADPH + H+ (R04959, EC 1.3.1.10). Catalysed by enoyl-[acyl-carrier protein] reductase I: fabI.
(13) Octanoyl-[acp] + Malonyl-[acyl-carrier protein] <=> 3-Oxodecanoyl-[acp]. Octanoyl-[acp] + Malonyl-[acyl-carrier protein] <=> 3-Oxodecanoyl-[acp] + CO2 + Acyl-carrier protein (R04960, EC 2.3.1.179, 2.3.1.41). Catalysed by 3-oxoacyl-[acyl-carrier-protein] synthase I: fabB; 3-oxoacyl-[acyl-carrier-protein] synthase II: GDR74_01895, GDR74_01900, fabF.
(14) 3-Oxodecanoyl-[acp] <=> (3R)-3-Hydroxydecanoyl-[acyl-carrier protein]. (3R)-3-Hydroxydecanoyl-[acyl-carrier protein] + NADP+ <=> 3-Oxodecanoyl-[acp] + NADPH (R04534, EC 1.1.1.100). Catalysed by 3-oxoacyl-[acyl-carrier protein] reductase: GDR74_01905, GDR74_02280, GDR74_08005, fabG, GDR74_16600.
(15) (3R)-3-Hydroxydecanoyl-[acyl-carrier protein] <=> trans-Dec-2-enoyl-[acp]. (3R)-3-Hydroxydecanoyl-[acyl-carrier protein] <=> trans-Dec-2-enoyl-[acp] + H2O (R04535, EC 4.2.1.59). Catalysed by 3-hydroxyacyl-[acyl-carrier protein] dehydratase / trans-2-decenoyl-[acyl-carrier protein] isomerase: fabA; 3-hydroxyacyl-[acyl-carrier-protein] dehydratase: GDR74_01890, fabZ.
(16) trans-Dec-2-enoyl-[acp] <=> Decanoyl-[acp]. Decanoyl-[acp] + NAD+ <=> trans-Dec-2-enoyl-[acp] + NADH + H+ (R04961, EC 1.3.1.9). Catalysed by enoyl-[acyl-carrier protein] reductase I: fabI. Alternatively: Decanoyl-[acp] + NADP+ <=> trans-Dec-2-enoyl-[acp] + NADPH + H+ (R04962, EC 1.3.1.10). Catalysed by enoyl-[acyl-carrier protein] reductase I: fabI.
(17) Decanoyl-[acp] + Malonyl-[acyl-carrier protein] <=> 3-Oxododecanoyl-[acp]. Decanoyl-[acp] + Malonyl-[acyl-carrier protein] <=> 3-Oxododecanoyl-[acp] + CO2 + Acyl-carrier protein (R04963, EC 2.3.1.179, 2.3.1.41). Catalysed by 3-oxoacyl-[acyl-carrier-protein] synthase I: fabB; 3-oxoacyl-[acyl-carrier-protein] synthase II: GDR74_01895, GDR74_01900, fabF.
(18) 3-Oxododecanoyl-[acp] <=> (3R)-3-Hydroxydodecanoyl-[acyl-carrier protein]. (3R)-3-Hydroxydodecanoyl-[acyl-carrier protein] + NADP+ <=> 3-Oxododecanoyl-[acp] + NADPH + H+ (R04964, EC 1.1.1.100). Catalysed by 3-oxoacyl-[acyl-carrier protein] reductase: GDR74_01905, GDR74_02280, GDR74_08005, fabG, GDR74_16600.
(19) (3R)-3-Hydroxydodecanoyl-[acyl-carrier protein] <=> trans-Dodec-2-enoyl-[acp]. (3R)-3-Hydroxydodecanoyl-[acyl-carrier protein] <=> trans-Dodec-2-enoyl-[acp] + H2O (R04965, EC 4.2.1.59). Catalysed by 3-hydroxyacyl-[acyl-carrier protein] dehydratase / trans-2-decenoyl-[acyl-carrier protein] isomerase: fabA; 3-hydroxyacyl-[acyl-carrier-protein] dehydratase: GDR74_01890, fabZ.
(20) trans-Dodec-2-enoyl-[acp] <=> Dodecanoyl-[acyl-carrier protein]. Dodecanoyl-[acyl-carrier protein] + NAD+ <=> trans-Dodec-2-enoyl-[acp] + NADH + H+ (R04724, EC 1.3.1.9). Catalysed by enoyl-[acyl-carrier protein] reductase I: fabI. Alternatively: Dodecanoyl-[acyl-carrier protein] + NADP+ <=> trans-Dodec-2-enoyl-[acp] + NADPH + H+ (R04725, EC 1.3.1.10). Catalysed by enoyl-[acyl-carrier protein] reductase I: fabI.
(21) Dodecanoyl-[acyl-carrier protein] + Malonyl-[acyl-carrier protein] <=> 3-Oxotetradecanoyl-[acp]. Dodecanoyl-[acyl-carrier protein] + Malonyl-[acyl-carrier protein] <=> 3-Oxotetradecanoyl-[acp] + CO2 + Acyl-carrier protein (R04726, EC 2.3.1.179, 2.3.1.41). Catalysed by 3-oxoacyl-[acyl-carrier-protein] synthase I: fabB; 3-oxoacyl-[acyl-carrier-protein] synthase II: GDR74_01895, GDR74_01900, fabF.
(22) 3-Oxotetradecanoyl-[acp] <=> (3R)-3-Hydroxytetradecanoyl-[acyl-carrier protein]. (3R)-3-Hydroxytetradecanoyl-[acyl-carrier protein] + NADP+ <=> 3-Oxotetradecanoyl-[acp] + NADPH + H+ (R04566, EC 1.1.1.100). Catalysed by 3-oxoacyl-[acyl-carrier protein] reductase: GDR74_01905, GDR74_02280, GDR74_08005, fabG, GDR74_16600.
(23) (3R)-3-Hydroxytetradecanoyl-[acyl-carrier protein] <=> trans-Tetradec-2-enoyl-[acp]. (3R)-3-Hydroxytetradecanoyl-[acyl-carrier protein] <=> trans-Tetradec-2-enoyl-[acp] + H2O (R04568, EC 4.2.1.59). Catalysed by 3-hydroxyacyl-[acyl-carrier protein] dehydratase / trans-2-decenoyl-[acyl-carrier protein] isomerase: fabA; 3-hydroxyacyl-[acyl-carrier-protein] dehydratase: GDR74_01890, fabZ.
(24) trans-Tetradec-2-enoyl-[acp] <=> Tetradecanoyl-[acp]. Tetradecanoyl-[acp] + NAD+ <=> trans-Tetradec-2-enoyl-[acp] + NADH + H+ (R04966, EC 1.3.1.9). Catalysed by enoyl-[acyl-carrier protein] reductase I: fabI. Alternatively: Tetradecanoyl-[acp] + NADP+ <=> trans-Tetradec-2-enoyl-[acp] + NADPH + H+ (R04967, EC 1.3.1.10). Catalysed by enoyl-[acyl-carrier protein] reductase I: fabI.
(25) Tetradecanoyl-[acp] + Malonyl-[acyl-carrier protein] <=> 3-Oxohexadecanoyl-[acp]. Tetradecanoyl-[acp] + Malonyl-[acyl-carrier protein] <=> 3-Oxohexadecanoyl-[acp] + CO2 + Acyl-carrier protein (R04968, EC 2.3.1.179, 2.3.1.41). Catalysed by 3-oxoacyl-[acyl-carrier-protein] synthase I: fabB; 3-oxoacyl-[acyl-carrier-protein] synthase II: GDR74_01895, GDR74_01900, fabF.
(26) 3-Oxohexadecanoyl-[acp] <=> (3R)-3-Hydroxypalmitoyl-[acyl-carrier protein]. (3R)-3-Hydroxypalmitoyl-[acyl-carrier protein] + NADP+ <=> 3-Oxohexadecanoyl-[acp] + NADPH + H+ (R04543, EC 1.1.1.100). Catalysed by 3-oxoacyl-[acyl-carrier protein] reductase: GDR74_01905, GDR74_02280, GDR74_08005, fabG, GDR74_16600.
(27) (3R)-3-Hydroxypalmitoyl-[acyl-carrier protein] <=> trans-Hexadec-2-enoyl-[acp]. (3R)-3-Hydroxypalmitoyl-[acyl-carrier protein] <=> trans-Hexadec-2-enoyl-[acp] + H2O (R04544, EC 4.2.1.59). Catalysed by 3-hydroxyacyl-[acyl-carrier protein] dehydratase / trans-2-decenoyl-[acyl-carrier protein] isomerase: fabA; 3-hydroxyacyl-[acyl-carrier-protein] dehydratase: GDR74_01890, fabZ.
(28) trans-Hexadec-2-enoyl-[acp] <=> Hexadecanoyl-[acp]. Hexadecanoyl-[acp] + NAD+ <=> trans-Hexadec-2-enoyl-[acp] + NADH + H+ (R04969, EC 1.3.1.9). Catalysed by enoyl-[acyl-carrier protein] reductase I: fabI. Alternatively: Hexadecanoyl-[acp] + NADP+ <=> trans-Hexadec-2-enoyl-[acp] + NADPH + H+ (R04970, EC 1.3.1.10). Catalysed by enoyl-[acyl-carrier protein] reductase I: fabI.

Citrate cycle (TCA cycle, Krebs cycle) (module M00009, complete in this genome)
(1) Acetyl-CoA + Oxaloacetate <=> Citrate. Citrate + CoA <=> Acetyl-CoA + H2O + Oxaloacetate (R00351, EC 2.3.3.1). Catalysed by citrate synthase: GDR74_06370, GDR74_06375, gltA (GDR74_09375).
(2) Citrate <=> Isocitrate. Citrate <=> cis-Aconitate + H2O (R01325, EC 4.2.1.3). Catalysed by aconitate hydratase A / 2-methylisocitrate dehydratase: acnA (GDR74_01575). Then: Isocitrate <=> cis-Aconitate + H2O (R01900, EC 4.2.1.3). Catalysed by aconitate hydratase A / 2-methylisocitrate dehydratase: acnA. Alternatively: Citrate <=> Isocitrate (R01324, EC 4.2.1.3). Catalysed by aconitate hydratase A / 2-methylisocitrate dehydratase: acnA.
(3) Isocitrate <=> 2-Oxoglutarate. Isocitrate + NADP+ <=> Oxalosuccinate + NADPH + H+ (R01899, EC 1.1.1.42). Catalysed by isocitrate dehydrogenase: GDR74_07015. Then: Oxalosuccinate <=> 2-Oxoglutarate + CO2 (R00268, EC 1.1.1.42). Catalysed by isocitrate dehydrogenase: GDR74_07015. Alternatively: Isocitrate + NADP+ <=> 2-Oxoglutarate + CO2 + NADPH + H+ (R00267, EC 1.1.1.42). Catalysed by isocitrate dehydrogenase: GDR74_07015.
(4) 2-Oxoglutarate + Enzyme N6-(lipoyl)lysine => [Dihydrolipoyllysine-residue succinyltransferase] S-succinyldihydrolipoyllysine. 2-Oxoglutarate + Thiamin diphosphate <=> 3-Carboxy-1-hydroxypropyl-ThPP + CO2 (R00621, EC 1.2.4.2). Catalysed by 2-oxoglutarate dehydrogenase E1 component: GDR74_02545. Then: 3-Carboxy-1-hydroxypropyl-ThPP + Enzyme N6-(lipoyl)lysine <=> [Dihydrolipoyllysine-residue succinyltransferase] S-succinyldihydrolipoyllysine + Thiamin diphosphate (R03316, EC 1.2.4.2). Catalysed by 2-oxoglutarate dehydrogenase E1 component: GDR74_02545. Alternatively: 2-Oxoglutarate + Enzyme N6-(lipoyl)lysine <=> [Dihydrolipoyllysine-residue succinyltransferase] S-succinyldihydrolipoyllysine + CO2 (R01700, EC 1.2.4.2). Catalysed by 2-oxoglutarate dehydrogenase E1 component: GDR74_02545.
(5) [Dihydrolipoyllysine-residue succinyltransferase] S-succinyldihydrolipoyllysine => Succinyl-CoA + Enzyme N6-(dihydrolipoyl)lysine. Succinyl-CoA + Enzyme N6-(dihydrolipoyl)lysine <=> CoA + [Dihydrolipoyllysine-residue succinyltransferase] S-succinyldihydrolipoyllysine (R02570, EC 2.3.1.61). Catalysed by 2-oxoglutarate dehydrogenase E2 component (dihydrolipoamide succinyltransferase): odhB (GDR74_02550).
(6) Enzyme N6-(dihydrolipoyl)lysine <=> Enzyme N6-(lipoyl)lysine. Enzyme N6-(dihydrolipoyl)lysine + NAD+ <=> Enzyme N6-(lipoyl)lysine + NADH + H+ (R07618, EC 1.8.1.4). Catalysed by dihydrolipoyl dehydrogenase: GDR74_02555, lpdA (GDR74_09505), lpdA (GDR74_15405).
(7) Succinyl-CoA <=> Succinate. ATP + Succinate + CoA <=> ADP + Orthophosphate + Succinyl-CoA (R00405, EC 6.2.1.5). Catalysed by succinyl-CoA synthetase alpha subunit: sucD (GDR74_02540); succinyl-CoA synthetase beta subunit: sucC (GDR74_02535).
(8) Succinate <=> Fumarate. Quinone + Succinate <=> Hydroquinone + Fumarate (R02164, EC 1.3.5.1). Catalysed by succinate dehydrogenase flavoprotein subunit: GDR74_02500; succinate dehydrogenase iron-sulfur subunit: sdhB (GDR74_02510); succinate dehydrogenase cytochrome b subunit: sdhC (GDR74_02490); succinate dehydrogenase membrane anchor subunit: sdhD (GDR74_02495).
(9) Fumarate <=> (S)-Malate. (S)-Malate <=> Fumarate + H2O (R01082, EC 4.2.1.2). Catalysed by fumarate hydratase, class II: fumC (GDR74_07120).
(10) (S)-Malate <=> Oxaloacetate. (S)-Malate + NAD+ <=> Oxaloacetate + NADH + H+ (R00342, EC 1.1.1.37). Catalysed by malate dehydrogenase: mdh (GDR74_02530).

Valine/isoleucine biosynthesis, pyruvate => valine / 2-oxobutanoate => isoleucine (module M00019, complete in this genome)
(1) Pyruvate <=> (S)-2-Acetolactate. (S)-2-Acetolactate + CO2 <=> 2 Pyruvate (R00226, EC 2.2.1.6). Catalysed by acetolactate synthase I/II/III large subunit: GDR74_02930, GDR74_07200; acetolactate synthase I/III small subunit: ilvN (GDR74_07210).
(2) (S)-2-Acetolactate <=> 3-Hydroxy-3-methyl-2-oxobutanoic acid (R05071, EC 1.1.1.86). Catalysed by ketol-acid reductoisomerase: ilvC (GDR74_07230).
(3) 3-Hydroxy-3-methyl-2-oxobutanoic acid => (R)-2,3-Dihydroxy-3-methylbutanoate. (R)-2,3-Dihydroxy-3-methylbutanoate + NADP+ <=> 3-Hydroxy-3-methyl-2-oxobutanoic acid + NADPH + H+ (R04440, EC 1.1.1.86). Catalysed by ketol-acid reductoisomerase: ilvC.
- Alternative to steps 2-3: (S)-2-Acetolactate => (R)-2,3-Dihydroxy-3-methylbutanoate. (R)-2,3-Dihydroxy-3-methylbutanoate + NADP+ <=> (S)-2-Acetolactate + NADPH + H+ (R04439, EC 1.1.1.86). Catalysed by ketol-acid reductoisomerase: ilvC.
(4) (R)-2,3-Dihydroxy-3-methylbutanoate <=> 3-Methyl-2-oxobutanoic acid. (R)-2,3-Dihydroxy-3-methylbutanoate <=> 3-Methyl-2-oxobutanoic acid + H2O (R04441, EC 4.2.1.9). Catalysed by dihydroxy-acid dehydratase: ilvD (GDR74_08735).
(5) 3-Methyl-2-oxobutanoic acid <=> L-Valine. L-Valine + 2-Oxoglutarate <=> 3-Methyl-2-oxobutanoic acid + L-Glutamate (R01214, EC 2.6.1.42). Catalysed by branched-chain amino acid aminotransferase: GDR74_06875, GDR74_14105.
(6) New starting compound: 2-Oxobutanoate <=> (S)-2-Aceto-2-hydroxybutanoate. Pyruvate + 2-Oxobutanoate <=> (S)-2-Aceto-2-hydroxybutanoate + CO2 (R08648, EC 2.2.1.6). Catalysed by acetolactate synthase I/II/III large subunit: GDR74_02930, GDR74_07200; acetolactate synthase I/III small subunit: ilvN.
(7) (S)-2-Aceto-2-hydroxybutanoate <=> (R)-3-Hydroxy-3-methyl-2-oxopentanoate (R05069, EC 1.1.1.86). Catalysed by ketol-acid reductoisomerase: ilvC.
(8) (R)-3-Hydroxy-3-methyl-2-oxopentanoate => (R)-2,3-Dihydroxy-3-methylpentanoate. (R)-2,3-Dihydroxy-3-methylpentanoate + NADP+ <=> (R)-3-Hydroxy-3-methyl-2-oxopentanoate + NADPH + H+ (R05068, EC 1.1.1.86). Catalysed by ketol-acid reductoisomerase: ilvC.
(9) (R)-2,3-Dihydroxy-3-methylpentanoate <=> (S)-3-Methyl-2-oxopentanoic acid. (R)-2,3-Dihydroxy-3-methylpentanoate <=> (S)-3-Methyl-2-oxopentanoic acid + H2O (R05070, EC 4.2.1.9). Catalysed by dihydroxy-acid dehydratase: ilvD.
(10) (S)-3-Methyl-2-oxopentanoic acid <=> L-Isoleucine. L-Isoleucine + 2-Oxoglutarate <=> (S)-3-Methyl-2-oxopentanoic acid + L-Glutamate (R02199, EC 2.6.1.42). Catalysed by branched-chain amino acid aminotransferase: GDR74_06875, GDR74_14105.

De novo purine biosynthesis, PRPP + glutamine => IMP (module M00048, complete in this genome)
(1) 5-Phospho-alpha-D-ribose 1-diphosphate + L-Glutamine <=> 5-Phosphoribosylamine. 5-Phosphoribosylamine + Diphosphate + L-Glutamate <=> L-Glutamine + 5-Phospho-alpha-D-ribose 1-diphosphate + H2O (R01072, EC 2.4.2.14). Catalysed by amidophosphoribosyltransferase: GDR74_10505.
(2) 5-Phosphoribosylamine <=> 5'-Phosphoribosylglycinamide. ATP + 5-Phosphoribosylamine + Glycine <=> ADP + Orthophosphate + 5'-Phosphoribosylglycinamide (R04144, EC 6.3.4.13). Catalysed by phosphoribosylamine---glycine ligase: purD (GDR74_05565).
(3) 5'-Phosphoribosylglycinamide <=> 5'-Phosphoribosyl-N-formylglycinamide. 10-Formyltetrahydrofolate + 5'-Phosphoribosylglycinamide <=> Tetrahydrofolate + 5'-Phosphoribosyl-N-formylglycinamide (R04325, EC 2.1.2.2). Catalysed by phosphoribosylglycinamide formyltransferase 1: GDR74_08500.
(4) 5'-Phosphoribosyl-N-formylglycinamide <=> 2-(Formamido)-N1-(5'-phosphoribosyl)acetamidine. ATP + 5'-Phosphoribosyl-N-formylglycinamide + L-Glutamine + H2O <=> ADP + Orthophosphate + 2-(Formamido)-N1-(5'-phosphoribosyl)acetamidine + L-Glutamate (R04463, EC 6.3.5.3). Catalysed by phosphoribosylformylglycinamidine synthase subunit PurS: purS (GDR74_03475); phosphoribosylformylglycinamidine synthase subunit PurQ / glutaminase: purQ (GDR74_03470); phosphoribosylformylglycinamidine synthase subunit PurL: purL (GDR74_03465).
(5) 2-(Formamido)-N1-(5'-phosphoribosyl)acetamidine <=> Aminoimidazole ribotide. ATP + 2-(Formamido)-N1-(5'-phosphoribosyl)acetamidine <=> ADP + Orthophosphate + Aminoimidazole ribotide (R04208, EC 6.3.3.1). Catalysed by phosphoribosylformylglycinamidine cyclo-ligase: GDR74_08505.
(6) Aminoimidazole ribotide <=> 5-Carboxyamino-1-(5-phospho-D-ribosyl)imidazole. ATP + Aminoimidazole ribotide + HCO3- <=> ADP + Orthophosphate + 5-Carboxyamino-1-(5-phospho-D-ribosyl)imidazole (R07404, EC 6.3.4.18). Catalysed by 5-(carboxyamino)imidazole ribonucleotide synthase: GDR74_03965.
(7) 5-Carboxyamino-1-(5-phospho-D-ribosyl)imidazole <=> 1-(5-Phospho-D-ribosyl)-5-amino-4-imidazolecarboxylate (R07405, EC 5.4.99.18). Catalysed by 5-(carboxyamino)imidazole ribonucleotide mutase: purE (GDR74_03970).
(8) 1-(5-Phospho-D-ribosyl)-5-amino-4-imidazolecarboxylate <=> 1-(5'-Phosphoribosyl)-5-amino-4-(N-succinocarboxamide)-imidazole. ATP + 1-(5-Phospho-D-ribosyl)-5-amino-4-imidazolecarboxylate + L-Aspartate <=> ADP + Orthophosphate + 1-(5'-Phosphoribosyl)-5-amino-4-(N-succinocarboxamide)-imidazole (R04591, EC 6.3.2.6). Catalysed by phosphoribosylaminoimidazole-succinocarboxamide synthase: GDR74_03485.
(9) 1-(5'-Phosphoribosyl)-5-amino-4-(N-succinocarboxamide)-imidazole <=> 1-(5'-Phosphoribosyl)-5-amino-4-imidazolecarboxamide. 1-(5'-Phosphoribosyl)-5-amino-4-(N-succinocarboxamide)-imidazole <=> Fumarate + 1-(5'-Phosphoribosyl)-5-amino-4-imidazolecarboxamide (R04559, EC 4.3.2.2). Catalysed by adenylosuccinate lyase: GDR74_07980.
(10) 1-(5'-Phosphoribosyl)-5-amino-4-imidazolecarboxamide <=> 1-(5'-Phosphoribosyl)-5-formamido-4-imidazolecarboxamide. 10-Formyltetrahydrofolate + 1-(5'-Phosphoribosyl)-5-amino-4-imidazolecarboxamide <=> Tetrahydrofolate + 1-(5'-Phosphoribosyl)-5-formamido-4-imidazolecarboxamide (R04560, EC 2.1.2.3). Catalysed by phosphoribosylaminoimidazolecarboxamide formyltransferase / IMP cyclohydrolase: purH (GDR74_02105).
(11) 1-(5'-Phosphoribosyl)-5-formamido-4-imidazolecarboxamide <=> IMP. IMP + H2O <=> 1-(5'-Phosphoribosyl)-5-formamido-4-imidazolecarboxamide (R01127, EC 3.5.4.10). Catalysed by phosphoribosylaminoimidazolecarboxamide formyltransferase / IMP cyclohydrolase: purH.

Histidine biosynthesis, PRPP => histidine (module M00026, complete in this genome)
(1) 5-Phospho-alpha-D-ribose 1-diphosphate <=> 1-(5-Phospho-D-ribosyl)-ATP. 1-(5-Phospho-D-ribosyl)-ATP + Diphosphate <=> ATP + 5-Phospho-alpha-D-ribose 1-diphosphate (R01071, EC 2.4.2.17). Catalysed by ATP phosphoribosyltransferase: GDR74_05435; ATP phosphoribosyltransferase regulatory subunit: GDR74_05440.
(2) 1-(5-Phospho-D-ribosyl)-ATP <=> Phosphoribosyl-AMP. 1-(5-Phospho-D-ribosyl)-ATP + H2O <=> Phosphoribosyl-AMP + Diphosphate (R04035, EC 3.6.1.31). Catalysed by phosphoribosyl-ATP pyrophosphohydrolase: GDR74_01270.
(3) Phosphoribosyl-AMP <=> 5-(5-Phospho-D-ribosylaminoformimino)-1-(5-phosphoribosyl)-imidazole-4-carboxamide. Phosphoribosyl-AMP + H2O <=> 5-(5-Phospho-D-ribosylaminoformimino)-1-(5-phosphoribosyl)-imidazole-4-carboxamide (R04037, EC 3.5.4.19). Catalysed by phosphoribosyl-AMP cyclohydrolase: hisI (GDR74_00155), hisI (GDR74_11790).
(4) 5-(5-Phospho-D-ribosylaminoformimino)-1-(5-phosphoribosyl)-imidazole-4-carboxamide <=> N-(5'-Phospho-D-1'-ribulosylformimino)-5-amino-1-(5''-phospho-D-ribosyl)-4-imidazolecarboxamide (R04640, EC 5.3.1.16). Catalysed by phosphoribosylformimino-5-aminoimidazole carboxamide ribotide isomerase: hisA (GDR74_01255).
(5) N-(5'-Phospho-D-1'-ribulosylformimino)-5-amino-1-(5''-phospho-D-ribosyl)-4-imidazolecarboxamide <=> D-erythro-1-(Imidazol-4-yl)glycerol 3-phosphate. N-(5'-Phospho-D-1'-ribulosylformimino)-5-amino-1-(5''-phospho-D-ribosyl)-4-imidazolecarboxamide + L-Glutamine <=> D-erythro-1-(Imidazol-4-yl)glycerol 3-phosphate + 1-(5'-Phosphoribosyl)-5-amino-4-imidazolecarboxamide + L-Glutamate (R04558, EC 4.3.2.10). Catalysed by imidazole glycerol-phosphate synthase subunit HisF: hisF (GDR74_01265); imidazole glycerol-phosphate synthase subunit HisH: hisH (GDR74_01250).
(6) D-erythro-1-(Imidazol-4-yl)glycerol 3-phosphate <=> 3-(Imidazol-4-yl)-2-oxopropyl phosphate. D-erythro-1-(Imidazol-4-yl)glycerol 3-phosphate <=> 3-(Imidazol-4-yl)-2-oxopropyl phosphate + H2O (R03457, EC 4.2.1.19). Catalysed by imidazoleglycerol-phosphate dehydratase: hisB (GDR74_01240).
(7) 3-(Imidazol-4-yl)-2-oxopropyl phosphate <=> L-Histidinol phosphate. L-Histidinol phosphate + 2-Oxoglutarate <=> 3-(Imidazol-4-yl)-2-oxopropyl phosphate + L-Glutamate (R03243, EC 2.6.1.9). Catalysed by histidinol-phosphate aminotransferase: GDR74_17325.
(8) L-Histidinol phosphate <=> L-Histidinol. L-Histidinol phosphate + H2O <=> L-Histidinol + Orthophosphate (R03013, EC 3.1.3.15). Catalysed by histidinol-phosphatase: hisN (GDR74_03825).
(9) L-Histidinol <=> L-Histidinal. L-Histidinol + NAD+ <=> L-Histidinal + NADH + H+ (R03012, EC 1.1.1.23). Catalysed by histidinol dehydrogenase: hisD (GDR74_05085).
(10) L-Histidinal <=> L-Histidine. L-Histidinal + H2O + NAD+ <=> L-Histidine + NADH + H+ (R01163, EC 1.1.1.23). Catalysed by histidinol dehydrogenase: hisD.

Glycolysis (Embden-Meyerhof pathway), glucose => pyruvate (module M00001, complete in this genome)
(1) alpha-D-Glucose <=> alpha-D-Glucose 6-phosphate. ATP + alpha-D-Glucose <=> ADP + alpha-D-Glucose 6-phosphate (R01786, EC 2.7.1.2). Catalysed by glucokinase: GDR74_15675, GDR74_16930.
(2) alpha-D-Glucose 6-phosphate <=> D-Fructose 6-phosphate (R13199, EC 5.3.1.9). Catalysed by glucose-6-phosphate isomerase: GDR74_05515.
(3) D-Fructose 6-phosphate <=> D-Fructose 1,6-bisphosphate. ATP + D-Fructose 6-phosphate <=> ADP + D-Fructose 1,6-bisphosphate (R00756, EC 2.7.1.11). Catalysed by 6-phosphofructokinase 2: GDR74_15705.
(4) D-Fructose 1,6-bisphosphate <=> Glycerone phosphate + D-Glyceraldehyde 3-phosphate (R01068, EC 4.1.2.13). Catalysed by fructose-bisphosphate aldolase, class I: GDR74_11950; fructose-bisphosphate aldolase, class II: GDR74_04055.
(5) Glycerone phosphate <=> D-Glyceraldehyde 3-phosphate. D-Glyceraldehyde 3-phosphate <=> Glycerone phosphate (R01015, EC 5.3.1.1). Catalysed by triosephosphate isomerase (TIM): GDR74_09430.
(6) D-Glyceraldehyde 3-phosphate <=> 3-Phospho-D-glyceroyl phosphate. D-Glyceraldehyde 3-phosphate + Orthophosphate + NAD+ <=> 3-Phospho-D-glyceroyl phosphate + NADH + H+ (R01061, EC 1.2.1.12). Catalysed by glyceraldehyde 3-phosphate dehydrogenase (phosphorylating): gap (GDR74_04070).
(7) 3-Phospho-D-glyceroyl phosphate <=> 3-Phospho-D-glycerate. ATP + 3-Phospho-D-glycerate <=> ADP + 3-Phospho-D-glyceroyl phosphate (R01512, EC 2.7.2.3). Catalysed by phosphoglycerate kinase: pgk (GDR74_04060).
(8) 3-Phospho-D-glycerate <=> 2-Phospho-D-glycerate. 2-Phospho-D-glycerate <=> 3-Phospho-D-glycerate (R01518, EC 5.4.2.11). Catalysed by 2,3-bisphosphoglycerate-dependent phosphoglycerate mutase: GDR74_15820.
(9) 2-Phospho-D-glycerate <=> Phosphoenolpyruvate. 2-Phospho-D-glycerate <=> Phosphoenolpyruvate + H2O (R00658, EC 4.2.1.11). Catalysed by enolase 1/2/3: GDR74_09470.
(10) Phosphoenolpyruvate <=> Pyruvate. ATP + Pyruvate <=> ADP + Phosphoenolpyruvate (R00200, EC 2.7.1.40). Catalysed by pyruvate kinase: pyk (GDR74_03865).

Lysine biosynthesis, succinyl-DAP pathway, aspartate => lysine (module M00016, complete in this genome)
(1) L-Aspartate <=> 4-Phospho-L-aspartate. ATP + L-Aspartate <=> ADP + 4-Phospho-L-aspartate (R00480, EC 2.7.2.4). Catalysed by aspartate kinase: GDR74_17175.
(2) 4-Phospho-L-aspartate <=> L-Aspartate 4-semialdehyde. L-Aspartate 4-semialdehyde + Orthophosphate + NADP+ <=> 4-Phospho-L-aspartate + NADPH + H+ (R02291, EC 1.2.1.11). Catalysed by aspartate-semialdehyde dehydrogenase: GDR74_01805.
(3) L-Aspartate 4-semialdehyde <=> (2S,4S)-4-Hydroxy-2,3,4,5-tetrahydrodipicolinate. L-Aspartate 4-semialdehyde + Pyruvate <=> (2S,4S)-4-Hydroxy-2,3,4,5-tetrahydrodipicolinate + H2O (R10147, EC 4.3.3.7). Catalysed by 4-hydroxy-tetrahydrodipicolinate synthase: GDR74_08085, GDR74_16605.
(4) (2S,4S)-4-Hydroxy-2,3,4,5-tetrahydrodipicolinate <=> 2,3,4,5-Tetrahydrodipicolinate. 2,3,4,5-Tetrahydrodipicolinate + NAD+ + H2O <=> (2S,4S)-4-Hydroxy-2,3,4,5-tetrahydrodipicolinate + NADH + H+ (R04198, EC 1.17.1.8). Catalysed by 4-hydroxy-tetrahydrodipicolinate reductase: GDR74_15825. Alternatively: 2,3,4,5-Tetrahydrodipicolinate + NADP+ + H2O <=> (2S,4S)-4-Hydroxy-2,3,4,5-tetrahydrodipicolinate + NADPH + H+ (R04199, EC 1.17.1.8). Catalysed by 4-hydroxy-tetrahydrodipicolinate reductase: GDR74_15825.
(5) 2,3,4,5-Tetrahydrodipicolinate <=> N-Succinyl-2-L-amino-6-oxoheptanedioate. Succinyl-CoA + 2,3,4,5-Tetrahydrodipicolinate + H2O <=> CoA + N-Succinyl-2-L-amino-6-oxoheptanedioate (R04365, EC 2.3.1.117). Catalysed by 2,3,4,5-tetrahydropyridine-2,6-dicarboxylate N-succinyltransferase: dapD (GDR74_15020).
(6) N-Succinyl-2-L-amino-6-oxoheptanedioate <=> N-Succinyl-LL-2,6-diaminoheptanedioate. N-Succinyl-LL-2,6-diaminoheptanedioate + 2-Oxoglutarate <=> N-Succinyl-2-L-amino-6-oxoheptanedioate + L-Glutamate (R04475, EC 2.6.1.17). Catalysed by acetylornithine/N-succinyldiaminopimelate aminotransferase: GDR74_04405; N-succinyldiaminopimelate aminotransferase: GDR74_00895.
(7) N-Succinyl-LL-2,6-diaminoheptanedioate <=> LL-2,6-Diaminoheptanedioate. N-Succinyl-LL-2,6-diaminoheptanedioate + H2O <=> Succinate + LL-2,6-Diaminoheptanedioate (R02734, EC 3.5.1.18). Catalysed by succinyl-diaminopimelate desuccinylase: dapE (GDR74_15010).
(8) LL-2,6-Diaminoheptanedioate <=> meso-2,6-Diaminoheptanedioate (R02735, EC 5.1.1.7). Catalysed by diaminopimelate epimerase: GDR74_01600, dapF (GDR74_13590).
(9) meso-2,6-Diaminoheptanedioate <=> L-Lysine. meso-2,6-Diaminoheptanedioate <=> L-Lysine + CO2 (R00451, EC 4.1.1.20). Catalysed by diaminopimelate decarboxylase: lysA (GDR74_03435).

Methionine biosynthesis, aspartate => homoserine => methionine (module M00017, complete in this genome)
(1) L-Aspartate <=> 4-Phospho-L-aspartate. Reaction R00480 (GDR74_17175), as in step 1 of module M00016.
(2) 4-Phospho-L-aspartate <=> L-Aspartate 4-semialdehyde. Reaction R02291 (GDR74_01805), as in step 2 of module M00016.
(3) L-Aspartate 4-semialdehyde <=> L-Homoserine. L-Homoserine + NAD+ <=> L-Aspartate 4-semialdehyde + NADH + H+ (R01773, EC 1.1.1.3). Catalysed by homoserine dehydrogenase: GDR74_09960. Alternatively: L-Homoserine + NADP+ <=> L-Aspartate 4-semialdehyde + NADPH + H+ (R01775, EC 1.1.1.3). Catalysed by homoserine dehydrogenase: GDR74_09960.
